Pyruvate metabolism in Ligilactobacillus ruminis SPM0211
Subsystem of Lactobacillus ruminis SPM0211 (Tjmoutinho/Lactobacillus), a genome-scale metabolic model of Ligilactobacillus ruminis SPM0211. It holds 6 reactions and 8 genes.
The model file names no subsystems; reactions are grouped by the subsystem or pathway that their identifiers have in BiGG, VMH, KEGG or MetaCyc, so a group may be only a fragment of its pathway.

- 2 Cytochrome c3+ + D-Lactate <=> Pyruvate + 2 H+ + 2 Cytochrome c2+ in the cytosol. (R)-Lactate:ferricytochrome-c 2-oxidoreductase (EC 1.1.2.4), encoded by 1040964_._3_._peg_._395.
- NAD + D-Lactate <=> NADH + Pyruvate + H+ in the cytosol. (R)-Lactate:NAD+ oxidoreductase (EC 1.1.1.28), encoded by 1040964_._3_._peg_._395 or 1040964_._3_._peg_._395.
- 2 Cytochrome c3+ + L-Lactate <=> Pyruvate + 2 H+ + 2 Cytochrome c2+ in the cytosol. (S)-Lactate:ferricytochrome-c 2-oxidoreductase (EC 1.1.2.3), encoded by 1040964_._3_._peg_._2098 or 1040964_._3_._peg_._2131.
- Acetyl-CoA + Formate <=> CoA + Pyruvate in the cytosol. Acetyl-CoA:formate C-acetyltransferase (EC 2.3.1.54), encoded by 1040964_._3_._peg_._1489 or 1040964_._3_._peg_._1488.
- Oxaloacetate + H+ => CO2 + Pyruvate in the cytosol. oxaloacetate carboxy-lyase (pyruvate-forming) (EC 1.1.1.38, 1.1.1.40, 4.1.1.112), encoded by 1040964_._3_._peg_._304.
- H2O + Acetylphosphate => Phosphate + Acetate + H+ in the cytosol. Acetyl phosphate phosphohydrolase (EC 3.6.1.7), encoded by 1040964_._3_._peg_._164 or 1040964_._3_._peg_._651.

Genes: 1040964_._3_._peg_._395, 1040964_._3_._peg_._304, 1040964_._3_._peg_._2098, 1040964_._3_._peg_._2131, 1040964_._3_._peg_._164, 1040964_._3_._peg_._651, 1040964_._3_._peg_._1489, 1040964_._3_._peg_._1488